Lipopolysaccharide biosynthesis in Helicobacter pylori (strain HPAG1)
Subsystem of Path2Models BMID000000141789, a genome-scale metabolic model of Helicobacter pylori (strain HPAG1). It holds 20 reactions and 29 genes.
The model assigns no subsystems; reactions are grouped by the KEGG pathway of their KEGG reaction, so a group may be only a fragment of its pathway. Arrows are two-way because the pipeline did not curate directions.

1. UDPglucose:lipopolysaccharide glucosyltransferase, EC 2.4.1.-, 2.4.1.58
   UDP + D-glucosyllipopolysaccharide <-> 1-acyl-sn-glycero-3-phosphoserine + UDP-D-glucose(2-)  (intracellular)
   Genes: HPAG1_0157 or HPAG1_1342

2. D-glycero-beta-D-manno-heptose-7-phosphate aldose-ketose-isomerase, EC 5.3.1.28
   sedoheptulose 7-phosphate(2-) <-> D-glycero-beta-D-manno-heptose 7-phosphate  (intracellular)
   Genes: HPAG1_0840

3. ATP:D-glycero-beta-D-manno-heptose 7-phosphate 1-phosphotransferase, EC 2.7.1.167
   H(+) + D-glycero-beta-D-manno-heptose 1,7-bisphosphate + ADP <-> D-glycero-beta-D-manno-heptose 7-phosphate + ATP  (intracellular)
   Genes: HPAG1_0841

4. D-glycero-beta-D-manno-heptose 1,7-bisphosphate 7-phosphohydrolase, EC 3.1.3.82
   D-glycero-beta-D-manno-heptose 1,7-bisphosphate + H2O <-> D-glycero-beta-D-manno-heptose 1-phosphate + phosphate  (intracellular)
   Genes: HPAG1_0843 or MetaCyc_GH1F_855_MONOMER

5. ATP:D-glycero-beta-D-manno-heptose 1-phosphate adenylyltransferase, EC 2.7.7.70
   H(+) + D-glycero-beta-D-manno-heptose 1-phosphate + ATP <-> diphosphate(3-) + ADP-D-glycero-D-manno-heptose(2-)  (intracellular)
   Genes: HPAG1_0841 or MetaCyc_GH1F_853_MONOMER

6. ADP-D-glycero-D-manno-heptose 6-epimerase, EC 5.1.3.20
   ADP-D-glycero-D-manno-heptose(2-) <-> ADP-L-glycero-beta-D-manno-heptose  (intracellular)
   Genes: HPAG1_0842 or MetaCyc_GH1F_854_MONOMER

7. CTP:3-deoxy-D-manno-octulosonate cytidylyltransferase, EC 2.7.7.38
   H(+) + diphosphate(3-) + CMP-3-deoxy-D-manno-octulosonate <-> CTP(3-) + 3-deoxy-D-manno-octulosonate  (intracellular)
   Genes: HPAG1_0233 or MetaCyc_GH1F_241_MONOMER

8. 3-Deoxy-D-manno-octulosonate-8-phosphate 8-phosphohydrolase, EC 3.1.3.45
   phosphate + 3-deoxy-D-manno-octulosonate <-> 8-phosphonato-3-deoxy-D-manno-oct-2-ulosonate(3-) + H2O  (intracellular)
   Genes: HPAG1_1519 or MetaCyc_GH1F_1557_MONOMER

9. phosphoenolpyruvate:D-arabinose-5-phosphate C-(1-carboxyvinyl)transferase (phosphate-hydrolysing, 2-carboxy-2-oxoethyl-forming), EC 2.5.1.55, 4.1.2.16
   D-arabinose 5-phosphate + H2O + phosphoenolpyruvate <-> 8-phosphonato-3-deoxy-D-manno-oct-2-ulosonate(3-) + phosphate  (intracellular)
   Genes: HPAG1_0003 or MetaCyc_GH1F_4_MONOMER

10. R05146, EC 2.3.1.-
   (KDO)2-(lauroyl)-lipid IVA + holo-[acyl-carrier protein] <-> a dodecanoyl-[acp] + (KDO)2-lipid IVA  (intracellular)
   Genes: HPAG1_0282 or MetaCyc_GH1F_291_MONOMER

11. CMP-3-deoxy-D-manno-oct-2-ulosonate:(KDO)-lipid IVA 3-deoxy-D-manno-oct-2-ulosonate transferase, EC 2.4.99.13
   H(+) + CMP + (KDO)2-lipid IVA <-> (KDO)-lipid IVA + CMP-3-deoxy-D-manno-octulosonate  (intracellular)
   Genes: HPAG1_0941 or MetaCyc_GH1F_959_MONOMER

12. CMP-3-deoxy-D-manno-oct-2-ulosonate:lipid IVA 3-deoxy-D-manno-oct-2-ulosonate transferase, EC 2.4.99.12
   H(+) + (KDO)-lipid IVA + CMP <-> lipid IVA(4-) + CMP-3-deoxy-D-manno-octulosonate  (intracellular)
   Genes: HPAG1_0941 or MetaCyc_GH1F_959_MONOMER

13. ATP:2,3,2',3'-tetrakis(3-hydroxytetradecanoyl)-D-glucosaminyl-beta-D-1,6-glucosaminyl-alpha-phosphate 4-O'-phosphotransferase, EC 2.7.1.130
   H(+) + lipid IVA(4-) + ADP <-> lipid A disaccharide + ATP  (intracellular)
   Genes: HPAG1_0332 or MetaCyc_GH1F_341_MONOMER

14. UDP-2,3-bis(3-hydroxytetradecanoyl)glucosamine:2,3-bis-(3-hydroxytetradecanoyl)-alpha-D-glucosaminyl-1-phosphate 2,3-bis(3-hydroxytetradecanoyl)-glucosaminyltransferase, EC 2.4.1.182
   H(+) + lipid A disaccharide + UDP <-> UDP-2,3-bis(3-hydroxytetradecanoyl)-D-glucosamine(2-) + lipid X(2-)  (intracellular)
   Genes: HPAG1_0850 or MetaCyc_GH1F_862_MONOMER

15. UDP-2,3-bis[(3R)-3-hydroxymyristoyl]-alpha-D-glucosamine 2,3-bis[(3R)-3-hydroxymyristoyl]-beta-D-glucosaminyl 1-phosphate phosphohydrolase, EC 3.6.1.54
   2 H(+) + lipid X(2-) + UMP(2-) <-> UDP-2,3-bis(3-hydroxytetradecanoyl)-D-glucosamine(2-) + H2O  (intracellular)
   Genes: HPAG1_0998 or MetaCyc_GH1F_866_MONOMER

16. (3R)-3-hydroxymyristoyl-[acyl-carrier protein]:UDP-3-O-[(3R)-3-hydroxymyristoyl]-alpha-D-glucosamine N-acetyltransferase, EC 2.3.1.191
   UDP-2,3-bis(3-hydroxytetradecanoyl)-D-glucosamine(2-) + holo-[acyl-carrier protein] <-> (3R)-3-Hydroxytetradecanoyl-[acyl-carrier protein] + UDP-3-O-[(3R)-3-hydroxytetradecanoyl]-D-glucosamine(1-)  (intracellular)
   Genes: HPAG1_0190

17. (R)-3-Hydroxytetradecanoly-[acyl-carrier-protein]:UDP-N-acetyl-glucosamine 3-O-(3-hydroxytetradecanoyl)transferase, EC 2.3.1.129
   UDP-3-O-[(3R)-3-hydroxytetradecanoyl]-N-acetyl-alpha-D-glucosamine + holo-[acyl-carrier protein] <-> (3R)-3-Hydroxytetradecanoyl-[acyl-carrier protein] + UDP-N-acetyl-alpha-D-glucosamine(2-)  (intracellular)
   Genes: HPAG1_1321

18. UDP-3-O-[(3R)-3-hydroxymyristoyl]-N-acetylglucosamine amidohydrolase, EC 3.5.1.108
   H2O + UDP-3-O-[(3R)-3-hydroxytetradecanoyl]-N-acetyl-alpha-D-glucosamine <-> UDP-3-O-[(3R)-3-hydroxytetradecanoyl]-D-glucosamine(1-) + acetate  (intracellular)
   Genes: HPAG1_0395 or MetaCyc_GH1F_406_MONOMER

19. D-glycero-alpha-D-manno-heptose 1,7-bisphosphate 7-phosphohydrolase, EC 3.1.3.83
   H2O + D-glycero-alpha-D-manno-heptose 1,7-bisphosphate <-> D-glycero-alpha-D-manno-heptose 1-phosphate + phosphate  (intracellular)
   Genes: HPAG1_0843

20. D-glycero-alpha-D-manno-heptose 7-phosphate aldose-ketose-isomerase, EC 5.3.1.28
   sedoheptulose 7-phosphate(2-) <-> D-glycero-alpha-D-manno-heptose 7-phosphate  (intracellular)
   Genes: HPAG1_0840

Genes: HPAG1_0233, MetaCyc_GH1F_241_MONOMER, HPAG1_1519, MetaCyc_GH1F_1557_MONOMER, HPAG1_0332, MetaCyc_GH1F_341_MONOMER, HPAG1_0850, MetaCyc_GH1F_862_MONOMER, HPAG1_0157, HPAG1_1342, HPAG1_0840, HPAG1_0843, MetaCyc_GH1F_855_MONOMER, HPAG1_0841, MetaCyc_GH1F_853_MONOMER, HPAG1_0282, MetaCyc_GH1F_291_MONOMER, HPAG1_0941, MetaCyc_GH1F_959_MONOMER, HPAG1_0842, MetaCyc_GH1F_854_MONOMER, HPAG1_0998, MetaCyc_GH1F_866_MONOMER, HPAG1_0003, MetaCyc_GH1F_4_MONOMER, HPAG1_0190, HPAG1_0395, MetaCyc_GH1F_406_MONOMER, HPAG1_1321